Path2Models BMID000000140748: Retinol metabolism
Organism: Burkholderia pseudomallei MSHR346
3 reactions and 2 genes.
The model assigns no subsystems; reactions are grouped by the KEGG pathway of their KEGG reaction, so a group may be only a fragment of its pathway. Arrows are two-way because the pipeline did not curate directions.

1. retinol:NAD+ oxidoreductase (MNXR4592_i), EC 1.1.1.1, 1.1.1.105
   H(+) + NADH(2-) + retinal <-> all-trans-retinol + NAD(+)  (intracellular)
   Genes: GBP346_A0790

2. retinol: NADP+ oxidoreductase (MNXR4593_i), EC 1.1.1.-, 1.1.1.105, 1.1.1.300
   H(+) + retinal + NADPH <-> all-trans-retinol + NADP(+)  (intracellular)
   Genes: GBP346_A0790

3. retinyl-palmitate palmitohydrolase (MNXR6164_i), EC 3.1.1.-, 3.1.1.1, 3.1.1.13, 3.1.1.21, 3.1.1.3, 3.1.1.64
   H2O + all-trans-retinyl palmitate <-> H(+) + palmitate + all-trans-retinol  (intracellular)
   Genes: MetaCyc_GHVQ_1978_MONOMER

Genes: GBP346_A0790, MetaCyc_GHVQ_1978_MONOMER